Pentose and glucuronate interconversions in Sinorhizobium meliloti BL225C
Subsystem of Sinorhizobium_meliloti_BL225C_SEED_model (diCenzo-GC/S_meliloti_pSymA_swapping), a genome-scale metabolic model of Sinorhizobium meliloti BL225C. It holds 14 reactions and 16 genes.
The model file names no subsystems; reactions are grouped by the subsystem or pathway that their identifiers have in BiGG, VMH, KEGG or MetaCyc, so a group may be only a fragment of its pathway.

reaction | equation | compartment | EC | gene rule | PMID
D-Xylonate hydro-lyase | D-Xylonate -> H2O + 2-Dehydro-3-deoxy-D-xylonate | cytosol_0 | 4.2.1.82 | Annotated_BL225C.CDS.11065 | -
D-Galacturonate ketol-isomerase | D-Galacturonate <-> D-Tagaturonate | cytosol_0 | 5.3.1.12 | Annotated_BL225C.CDS.12465 | -
D-Altronate hydro-lyase | D-Altronate -> 2-keto-3-deoxygluconate + H2O | cytosol_0 | 4.2.1.7 | Annotated_BL225C.CDS.10259 | -
Ribitol:NAD+ 2-oxidoreductase | Ribitol + NAD <-> H+ + NADH + D-Ribulose | cytosol_0 | 1.1.1.56 | Annotated_BL225C.CDS.9398 | -
ATP:D-ribulose 5-phosphotransferase | ATP + D-Ribulose <-> D-Ribulose5-phosphate + ADP | cytosol_0 | 2.7.1.47 | Annotated_BL225C.CDS.9395 | -
D-mannonate hydro-lyase | D-Mannonate -> 2-keto-3-deoxygluconate + H2O | cytosol_0 | 4.2.1.8 | Annotated_BL225C.CDS.11420 or Annotated_BL225C.CDS.10806 | -
ATP:L-rhamnulose 1-phosphotransferase | ATP + L-Lyxulose <-> ADP + L-Xylulose 1-phosphate | cytosol_0 | 2.7.1.5 | Annotated_BL225C.CDS.12909 | -
D-Mannonate:NAD+ 5-oxidoreductase | D-Mannonate + NAD <-> H+ + D-Fructuronate + NADH | cytosol_0 | 1.1.1.57 | Annotated_BL225C.CDS.13493 | -
D-Glucuronate ketol-isomerase | Glucuronate <-> D-Fructuronate | cytosol_0 | 5.3.1.12 | Annotated_BL225C.CDS.12465 | -
2,5-dioxopentanoate:NADP+ 5-oxidoreductase | 2,5-Dioxopentanoate + NADP + H2O -> 2 H+ + 2-Oxoglutarate + NADPH | cytosol_0 | 1.2.1.26 | Annotated_BL225C.CDS.13119 | -
D-Xylose ketol-isomerase | Xylose <-> D-Lyxulose | cytosol_0 | 5.3.1.5 | Annotated_BL225C.CDS.9856 | -
ATP:D-xylulose 5-phosphotransferase | ATP + D-Lyxulose <-> D-Xylulose5-phosphate + ADP | cytosol_0 | 2.7.1.17 | Annotated_BL225C.CDS.9857 or Annotated_BL225C.CDS.9521 | -
Xylitol:NAD+ 2-oxidoreductase (D-xylulose-forming) | NAD + Xylitol <-> H+ + D-Lyxulose + NADH | cytosol_0 | 1.1.1.9 | Annotated_BL225C.CDS.9485 | -
UTP:alpha-D-glucose-1-phosphate uridylyltransferase | Glucose-1-phosphate + UTP <-> UDP-glucose + PPi | cytosol_0 | 2.7.7.9 | Annotated_BL225C.CDS.9771 or Annotated_BL225C.CDS.12315 | -